Fructose and mannose metabolism in Yarrowia lipolytica CLIB122
Subsystem of Model Exported from COBRA Toolbox (Ampholyt/ppa-yli-comparison), a genome-scale metabolic model of Yarrowia lipolytica CLIB122. It holds 11 reactions and 13 genes.

- NAD+ + D-Sorbitol → NADH + H+ + beta-D-Fructose in the cytoplasm. D-Glucitol:NAD+ 2-oxidoreductase (EC 1.1.1.14), encoded by YALI0E12463g.
- ATP + beta-D-Fructose → H+ + ADP + beta-D-Fructose 6-phosphate in the cytoplasm. ATP:D-fructose 6-phosphotransferase (EC 2.7.1.1), encoded by YALI0B22308g or YALI0E15488g or YALI0E20207g.
- D-Mannose 6-phosphate ⇌ beta-D-Fructose 6-phosphate in the cytoplasm. D-mannose-6-phosphate aldose-ketose-isomerase (EC 5.3.1.8), encoded by YALI0B18348g.
- ATP + beta-D-Fructose 6-phosphate → H+ + ADP + beta-D-Fructose 2,6-bisphosphate in the cytoplasm. ATP:D-fructose-6-phosphate 2-phosphotransferase (EC 2.7.1.105), encoded by YALI0F27885g or YALI0E17633g or YALI0D21010g.
- H2O + beta-D-Fructose 2,6-bisphosphate → Orthophosphate + beta-D-Fructose 6-phosphate in the cytoplasm. D-Fructose-2,6-bisphosphate 2-phosphohydrolase (EC 3.1.3.46), encoded by YALI0D21010g or YALI0E17633g.
- ATP + beta-D-Fructose → ADP + D-Fructose 1-phosphate in the cytoplasm. ATP:D-fructose 1-phosphotransferase (EC 1.5.1.3), encoded by YALI0C12771g.
- D-Fructose 1-phosphate ⇌ Glycerone phosphate + D-Glyceraldehyde in the cytoplasm. D-Fructose 1-phosphate D-glyceraldehyde-3-phosphate-lyase (EC 4.1.2.13), encoded by YALI0E26004g.
- ATP + D-Mannose → H+ + ADP + D-Mannose 6-phosphate in the cytoplasm. ATP:D-mannose 6-phosphotransferase (EC 2.7.1.1), encoded by YALI0B22308g or YALI0E15488g or YALI0E20207g.
- D-Mannose 6-phosphate ⇌ D-Mannose 1-phosphate in the cytoplasm. D-Mannose 6-phosphate 1,6-phosphomutase (EC 5.4.2.8), encoded by YALI0D13112g.
- H+ + GTP + D-Mannose 1-phosphate → Diphosphate + GDP-mannose in the cytoplasm. GTP:alpha-D-mannose-1-phosphate guanylyltransferase (EC 2.7.7.13), encoded by YALI0C06490g or YALI0E15125g.
- NAD+ + D-Mannitol → NADH + H+ + beta-D-Fructose in the cytoplasm. D-Mannitol:NAD+ 2-oxidoreductase, no gene assigned.